Other Amino Acid Metabolism in an organism or community that the file does not name
Subsystem of SRR9220676.asm1 (Gibbons-Lab/2021_microbiome_course_data), a genome-scale metabolic model of an organism or community that the file does not name. It holds 3 reactions and 5 genes.
The model file names no subsystems; reactions are grouped by the subsystem or pathway that their identifiers have in BiGG, VMH, KEGG or MetaCyc, so a group may be only a fragment of its pathway.

- Acetamide + H2O → Acetate + Ammonium in the cytosol. Amidase (EC 3.5.1.4), encoded by k141_103_14 or k141_122_110 or k141_51_79.
- Choline + NAD+ → Betaine aldehyde + H+ + NADH in the cytosol. Choline dehydrogenase (EC 1.1.1.1), encoded by k141_111_110 or k141_87_46.
- H+ + Ammonium hydroxide ⇌ H2O + Ammonium in the cytosol. NH4OH dissociation, no gene assigned.

Genes: k141_103_14, k141_122_110, k141_51_79, k141_111_110, k141_87_46